Reactions with no subsystem in an organism or community that the file does not name (part 1 of 2)
Subsystem of iPiccel954 (pnnl/p_celeri_GEM), a genome-scale metabolic model of an organism or community that the file does not name. It holds 188 reactions and 370 genes.

reaction | equation | compartment | EC | gene rule | PMID
ATP_synthase | ADP [chloroplast] + 4 H+ [thylakoid lumen] + Phosphate [chloroplast] → ATP [chloroplast] + 4 H+ [chloroplast] + H2O [chloroplast] | several | 3.6.3.14 | GENE4064825 and (GENE4064033 or GENE4068371 or GENE4066969) and GENE4062650 and NF and NF and NF and NF and NF and NF | -
prephenate dehydrogenase | NAD+ + Prephenate → NADH + CO2 + 3-(4-Hydroxyphenyl)pyruvate | cytosol | - | GENE4066160 or GENE4063500 or GENE4066262 | -
versatile peroxidase | Hydrogen peroxide + Reduced thioredoxin → 2 H2O + Oxidized thioredoxin | cytosol | - | GENE4068581 or GENE4066996 or GENE4065471 | -
very-long-chain 3-oxoacyl-CoA reductase | NADPH + 3-Oxooctadecanoyl-CoA → NADP+ + 3-Hydroxyoctadecanoyl-CoA | cytosol | - | GENE4066909 or GENE4066909 or GENE4063653 or GENE4068036 or GENE4066909 or GENE4064924 or GENE4064127 or GENE4063790 or GENE4064129 or GENE4075385 or GENE4066204 or GENE4064130 or GENE4062058 or GENE4073460 or GENE4075389 or GENE4062057 or GENE4062056 or GENE4075386 or GENE4064127 or GENE4075389 or GENE4066204 or GENE4063790 or GENE4064130 or GENE4075385 or GENE4073460 or GENE4064129 or GENE4062057 or GENE4062058 or GENE4062056 or GENE4075386 or GENE4064127 or GENE4063790 or GENE4064130 or GENE4066204 or GENE4064129 or GENE4075389 or GENE4073460 or GENE4075385 or GENE4062057 or GENE4062058 or GENE4062056 or GENE4075386 or GENE4064127 or GENE4064127 or GENE4064129 or GENE4063790 | -
very-long-chain (3R)-3-hydroxyacyl-[acyl-carrier protein] dehydratase | 3-Hydroxyoctadecanoyl-CoA → H2O + (2E)-Octadecenoyl-CoA | cytosol | - | GENE4075745 | -
3-hydroxyisobutyrate dehydrogenase | NAD+ + (S)-3-Hydroxyisobutyrate → NADH + (S)-Methylmalonate semialdehyde | mitochondrion | - | GENE4062778 or GENE4062778 or GENE4062778 or GENE4062778 or NF | -
3-hydroxyacyl-[acyl-carrier-protein] dehydratase  [(n-c6:0)] | (R)-3-Hydroxyhexanoyl-[acyl-carrier protein] → H2O + trans-Hex-2-enoyl-[acyl-carrier protein] | chloroplast | - | GENE4063556 | -
N6-(1,2-dicarboxyethyl)AMP AMP-lyase (fumarate-forming) | N6-(1,2-Dicarboxyethyl)-AMP → Fumarate + AMP | cytosol | - | GENE4067021 or GENE4067021 | -
fructose-bisphosphate aldolase | D-fructose 1-phosphate → Dihydroxyacetone phosphate + D-Glyceraldehyde | chloroplast | - | GENE4068431 or GENE4066500 or GENE4062223 or GENE4067854 or GENE4068431 or GENE4067854 or GENE4066500 or GENE4062223 or GENE4066500 or GENE4068431 or GENE4067854 or GENE4062223 | -
glutamyl-trna reductase | NADPH + L-Glutamyl-tRNA(Glu) → NADP+ + tRNA(Glu) + L-Glutamate 1-semialdehyde | chloroplast | - | GENE4062779 | -
Glucose 1-phosphate:pi antiporter, chloroplast | D-Glucose 1-phosphate [cytosol] + Phosphate [chloroplast] → D-Glucose 1-phosphate [chloroplast] + Phosphate [cytosol] | several | - | GENE4068584 or GENE4063983 or GENE4067036 or GENE4063983 or GENE4064943 or GENE4068584 or GENE4067036 or GENE4068584 or GENE4066437 or GENE4063983 or GENE4064943 or GENE4068584 or GENE4067036 | -
long-chain-fatty-acid---coa ligase | ATP + CoA + Hexadecanoate (n-C16:0) → Diphosphate + AMP + Palmitoyl-CoA (n-C16:0CoA) | chloroplast | - | GENE4063027 or GENE4062644 or GENE4064758 or GENE4063331 or GENE4063331 or GENE4062644 or GENE4063027 or GENE4064758 or NF or GENE4064127 or GENE4063790 or GENE4064129 or GENE4075385 or GENE4066204 or GENE4064130 or GENE4062058 or GENE4073460 or GENE4075389 or GENE4062057 or GENE4062056 or GENE4075386 or GENE4064127 or GENE4075389 or GENE4066204 or GENE4063790 or GENE4064130 or GENE4075385 or GENE4073460 or GENE4064129 or GENE4062057 or GENE4062058 or GENE4062056 or GENE4075386 or GENE4064127 or GENE4063790 or GENE4064130 or GENE4066204 or GENE4064129 or GENE4075389 or GENE4073460 or GENE4075385 or GENE4062057 or GENE4062058 or GENE4062056 or GENE4075386 or GENE4064127 or GENE4064127 or GENE4064129 or GENE4063790 or GENE4063027 or GENE4062644 or GENE4064758 or GENE4063331 or NF or GENE4064758 or GENE4063027 or GENE4062644 or GENE4063331 or GENE4063282 or GENE4064185 or GENE4067600 or GENE4062101 or GENE4073460 or GENE4063790 or GENE4064130 or GENE4062644 or NF | -
glycerol-3-phosphate dehydrogenase (nad+) | NADH + Dihydroxyacetone phosphate → NAD+ + Glycerol 3-phosphate | cytosol | - | GENE4065395 or GENE4068374 or GENE4066966 or GENE4068273 or GENE4063038 or GENE4064719 or GENE4068939 or GENE4062676 or GENE4062102 or GENE4068514 or GENE4064146 or GENE4063328 or GENE4068907 or GENE4064370 or GENE4068172 or GENE4065166 or GENE4062617 or GENE4067840 or GENE4068273 or GENE4068374 or GENE4066966 or GENE4066966 or GENE4068374 or GENE4068273 | -
lycopene beta-cyclase | Lycopene → gamma-Carotene | chloroplast | - | GENE4065605 or GENE4066324 or GENE4066077 | -
lycopene beta-cyclase | gamma-Carotene → beta-Carotene | chloroplast | - | GENE4065605 or GENE4066324 or GENE4066077 | -
acetyl-coa c-acetyltransferase | CoA + 2-Methyl-3-acetoacetyl-CoA → Acetyl-CoA + Propanoyl-CoA | cytosol | - | GENE4067387 or GENE4067387 | -
acetyl-coa c-acyltransferase | Acetyl-CoA + Butanoyl-CoA → CoA + 3-Oxohexanoyl-CoA | cytosol | - | GENE4065167 or GENE4067387 or GENE4064127 or GENE4063790 or GENE4064129 or GENE4075385 or GENE4066204 or GENE4064130 or GENE4062058 or GENE4073460 or GENE4075389 or GENE4062057 or GENE4062056 or GENE4075386 or GENE4064127 or GENE4075389 or GENE4066204 or GENE4063790 or GENE4064130 or GENE4075385 or GENE4073460 or GENE4064129 or GENE4062057 or GENE4062058 or GENE4062056 or GENE4075386 or GENE4064127 or GENE4063790 or GENE4064130 or GENE4066204 or GENE4064129 or GENE4075389 or GENE4073460 or GENE4075385 or GENE4062057 or GENE4062058 or GENE4062056 or GENE4075386 or NF or GENE4064127 or GENE4064127 or GENE4064129 or GENE4063790 or GENE4066802 | -
3-hydroxyacyl-[acyl-carrier-protein] dehydratase | (R)-3-Hydroxybutanoyl-[acyl-carrier protein] → H2O + But-2-enoyl-[acyl-carrier protein] | chloroplast | - | GENE4063556 | -
isocitrate dehydrogenase (NAD) | Isocitrate + NAD+ → 2-Oxoglutarate + CO2 + NADH | cytosol | - | GENE4068954 or GENE4065033 | -
(S)-3-Hydroxytetradecanoyl-CoA hydro-lyase | (S)-3-Hydroxytetradecanoyl-CoA → H2O + trans-Tetradec-2-enoyl-CoA | mitochondrion | - | NF or GENE4068585 or NF or GENE4066802 or GENE4068585 or GENE4068585 or GENE4066802 or GENE4063556 or NF or NF or GENE4066802 | -
F0F1-ATP synthase Complex V | 2 H+ [cytosol] + ADP [mitochondrion] + Phosphate [mitochondrion] → ATP [mitochondrion] + H2O [mitochondrion] + 2 H+ [mitochondrion] | several | - | NF or GENE2038486 or GENE4065498 or GENE4065185 or GENE4068813 or GENE2038475 or GENE2038412 or GENE4063866 or GENE4068813 or GENE4065498 or NF or GENE2038473 or NF or NF or GENE2038485 or NF or NF or NF or GENE4065185 or GENE4065498 or GENE2038486 or GENE4068813 or GENE4063804 or NF or GENE4068371 or GENE4066969 or GENE4064033 or GENE4063058 or GENE4065498 or GENE2038486 or GENE4065185 or GENE4068813 or GENE4068813 or GENE2038412 or GENE2038475 or GENE2038486 or GENE4064654 or GENE4064033 | -
ATP:thiamine diphosphotransferase | ATP + Thiamin → AMP + Thiamine diphosphate | cytosol | - | GENE4067385 or GENE4068409 | -
ATP:thiamine-diphosphate phosphotransferase | ATP + Thiamine diphosphate → ADP + Thiamin triphosphate | cytosol | - | GENE4067385 or GENE4068409 | -
factor-independent urate hydroxylase | H2O + O2 + Urate → Hydrogen peroxide + 5-Hydroxyisourate | mitochondrion | - | NF or GENE4065942 | -
hydroxyisourate hydrolase | H2O + 5-Hydroxyisourate → 5-Hydroxy-2-oxo-4-ureido-2,5-dihydro-1H-imidazole-5-carboxylate | mitochondrion | - | GENE4064756 | -
prephenate dehydrogenase (nadp+) | NADP+ + Prephenate → CO2 + NADPH + 3-(4-Hydroxyphenyl)pyruvate | cytosol | - | GENE4066160 or GENE4063500 or GENE4066262 | -
glycerol-3-phosphate dehydrogenase (FAD) | Dihydroxyacetone phosphate + FADH2 → Glycerol 3-phosphate + FAD | cytosol | - | GENE4065395 | -
sterol 24-c-methyltransferase | S-Adenosyl-L-methionine + Cycloartenol → S-Adenosyl-L-homocysteine + 24-Methylenecycloartanol | cytosol | - | GENE4068328 or GENE4068328 or GENE4065669 | -
spermidine:proton symporter (irreversible), mitochondria | Spermidine [cytosol] + H+ [cytosol] → Spermidine [mitochondrion] + H+ [mitochondrion] | several | - | GENE4066713 | -
phosphoglycerate mutase, mitochondria | 3-Phospho-D-glycerate → D-Glycerate 2-phosphate | mitochondrion | 5.4.2.1, 5.4.2.11, 5.4.2.12 | NF or GENE4063218 or GENE4063855 or NF or GENE4068596 or GENE4066542 or GENE4064761 | -
phosphopyruvate hydratase | D-Glycerate 2-phosphate → H2O + Phosphoenolpyruvate | mitochondrion | - | GENE4065014 or GENE4066860 or GENE4065210 or GENE4064038 or GENE4065167 or GENE4065167 | -
atp:pyruvate 2-o-phosphotransferase | Phosphoenolpyruvate + CDP → Pyruvate + CTP | mitochondrion | - | GENE4064386 or GENE4065717 or GENE4062482 or GENE4064386 or GENE4062482 or GENE4065717 or GENE4064386 or GENE4062482 or GENE4065717 or GENE4064386 or GENE4065717 or GENE4062482 or GENE4067804 | -
Pyruvate dehydrogenase complex | Pyruvate + NAD+ + CoA → CO2 + NADH + Acetyl-CoA | mitochondrion | - | (GENE4068884 or GENE4064501 or GENE4067650 or GENE4063594 or NF or GENE4065162 or GENE4063594 or GENE4067650 or GENE4066142 or GENE4066142 or GENE4065162 or GENE4068455 or GENE4067650 or GENE4063594) and (NF or GENE4067653 or GENE4066856 or GENE4062721 or GENE4065200 or GENE4066856 or GENE4067653 or GENE4065200 or GENE4062721) and (NF or GENE4062960 or GENE4066919 or GENE4066041 or GENE4062704 or GENE4066919 or GENE4062960 or GENE4066041 or GENE4066919 or GENE4062960 or GENE4066936 or GENE4066919 or GENE4062960 or NF or GENE4066919 or GENE4062960) | -
acetyl-coa c-acetyltransferase | 2 Acetyl-CoA → CoA + Acetoacetyl-CoA | mitochondrion | - | GENE4067387 or GENE4067387 | -
3-Hydroxybutanoyl-CoA:NADP+ oxidoreductase, mitochondria | Acetoacetyl-CoA + NADPH → (S)-3-Hydroxybutanoyl-CoA + NADP+ | mitochondrion | 1.1.1.157, 1.1.1.35 | GENE4066802 | -
3-hydroxyacyl-coa dehydrogenase | NAD+ + (S)-3-Hydroxybutanoyl-CoA → NADH + Acetoacetyl-CoA | mitochondrion | - | GENE4066802 or GENE4068585 or GENE4066802 or NF or NF or GENE4066802 | -
inorganic diphosphatase | H2O + Diphosphate → 2 Phosphate | chloroplast | - | NF or GENE4068887 or GENE4065198 or GENE4068887 or GENE4068945 or GENE4063422 or GENE4068945 or GENE4063422 or GENE4066810 or GENE4067479 or GENE4063116 or GENE4066804 or GENE4067472 or GENE4062227 or GENE4068266 or GENE4065152 or GENE4068945 or GENE4063422 | -
sterol 14alpha-demethylase | 3 NADPH + 3 O2 + Lanosterol → 4 H2O + 3 NADP+ + Formate + 4,4-Dimethyl-5alpha-cholesta-8,14,24-trien-3beta-ol | cytosol | - | GENE4067466 | -
acetolactate synthase, 2-Aceto-2-hydroxybutanoate forming | 2-Oxobutanoate + 2-(alpha-Hydroxyethyl)thiamine diphosphate → (S)-2-Aceto-2-hydroxybutanoate + Thiamine diphosphate | chloroplast | 2.2.1.6 | GENE4067153 and (GENE4062729 or GENE4069942 or GENE4064185) | -
ketol-acid reductoisomerase | NADPH + (S)-2-Aceto-2-hydroxybutanoate → NADP+ + (R)-2,3-Dihydroxy-3-methylpentanoate | chloroplast | - | GENE4068574 | -
udp-n-acetylglucosamine diphosphorylase | UTP + N-Acetyl-D-glucosamine 1-phosphate → Diphosphate + UDP-N-acetyl-D-glucosamine | cytosol | - | GENE4065812 or GENE4063805 | -
Cytochrome c peroxidase, mitochondrial | Hydrogen peroxide + 2 Ferrocytochrome c → 2 H2O + 2 Ferricytochrome c | mitochondrion | - | GENE4064717 or GENE4066917 | -
3-hydroxyacyl-CoA dehydrogenase (C6:0) | NADH + 3-Oxohexanoyl-CoA → NAD+ + (S)-3-Hydroxyhexanoyl-CoA | mitochondrion | - | GENE4066802 or GENE4068585 or GENE4066802 or NF or NF or GENE4066802 | -
succinate-semialdehyde dehydrogenase (nadp+) | H2O + NADP+ + Succinic semialdehyde → NADPH + Succinate | chloroplast | - | GENE4064502 or GENE4068543 or GENE4063301 or GENE4063811 | -
succinate dehydrogenase (chloroplast) | FAD + Succinate → FADH2 + Fumarate | chloroplast | 1.3.5.1 | - | -
D-Ribulose 1,5-bisphosphate oxygenase | O2 + D-Ribulose 1,5-bisphosphate → H+ + 3-Phospho-D-glycerate + 2-Phosphoglycolate | chloroplast | - | GENE2038477 or NF | -
ADP/ATP transporter, chloroplast | ADP [cytosol] + ATP [chloroplast] + 3 H+ [cytosol] → ADP [chloroplast] + ATP [cytosol] + 3 H+ [chloroplast] | several | - | GENE4068334 or GENE4066885 or GENE4063536 or GENE4063536 or GENE4066885 or GENE4068334 | -
aldehyde dehydrogenase (nadp+) | H2O + NADP+ + Acetaldehyde → NADPH + Acetate | mitochondrion | - | NF or GENE4064502 or GENE4063811 or GENE4068543 or GENE4063301 | -
phosphopyruvate hydratase | D-Glycerate 2-phosphate → H2O + Phosphoenolpyruvate | cytosol | - | GENE4065014 or GENE4066860 or GENE4065210 or GENE4064038 or GENE4065167 or GENE4065167 | -
atp:pyruvate 2-o-phosphotransferase | Phosphoenolpyruvate + CDP → Pyruvate + CTP | cytosol | - | GENE4064386 or GENE4065717 or GENE4062482 or GENE4064386 or GENE4062482 or GENE4065717 or GENE4064386 or GENE4062482 or GENE4065717 or GENE4064386 or GENE4065717 or GENE4062482 or GENE4067804 | -
Pyruvate carboxylase | ATP + Bicarbonate + Pyruvate → ADP + Oxaloacetate + Phosphate | cytosol | 6.4.1.1 | GENE4066235 or GENE4065894 or GENE4067618 or GENE4066869 or GENE4066936 | -
Pyruvate dehydrogenase complex | NAD+ + Pyruvate + CoA → NADH + CO2 + Acetyl-CoA | cytosol | - | (GENE4068884 or GENE4064501 or GENE4067650 or GENE4063594 or NF or GENE4065162 or GENE4063594 or GENE4067650 or GENE4066142 or GENE4066142 or GENE4065162 or GENE4068455 or GENE4067650 or GENE4063594) and (NF or GENE4067653 or GENE4066856 or GENE4062721 or GENE4065200 or GENE4066856 or GENE4067653 or GENE4065200 or GENE4062721) and (NF or GENE4062960 or GENE4066919 or GENE4066041 or GENE4062704 or GENE4066919 or GENE4062960 or GENE4066041 or GENE4066919 or GENE4062960 or GENE4066936 or GENE4066919 or GENE4062960 or NF or GENE4066919 or GENE4062960) | -
Pyruvate decarboxylase | Pyruvate → CO2 + Acetaldehyde | cytosol | - | GENE4063602 or GENE4066071 | -
alcohol dehydrogenase (ethanol, NADP) | Acetaldehyde + NADPH → Ethanol + NADP+ | cytosol | - | GENE4068002 or GENE4064619 or GENE4067450 | -
catalase | Hydrogen peroxide + Ethanol → 2 H2O + Acetaldehyde | cytosol | - | GENE4064436 | -
aldehyde dehydrogenase (nadp+) | H2O + NADP+ + Acetaldehyde → NADPH + Acetate | cytosol | - | NF or GENE4064502 or GENE4063811 or GENE4068543 or GENE4063301 | -
(S)-3-Hydroxydodecanoyl-CoA hydro-lyase | (S)-3-Hydroxydodecanoyl-CoA → H2O + trans-Dodec-2-enoyl-CoA | mitochondrion | - | NF or GENE4068585 or NF or GENE4066802 or GENE4068585 or GENE4068585 or GENE4066802 or GENE4063556 or NF or NF or GENE4066802 | -
3-isopropylmalate dehydratase, 3-Carboxy-2-hydroxy-4-methylpentanoate forming | 2-Isopropylmaleate + H2O → 3-Carboxy-2-hydroxy-4-methylpentanoate | cytosol | 4.2.1.33 | (GENE4070415 or GENE4068268 or GENE4067696) and GENE4068706 | -
3-isopropylmalate dehydrogenase | NAD+ + 3-Carboxy-2-hydroxy-4-methylpentanoate → NADH + CO2 + 4-Methyl-2-oxopentanoate | cytosol | - | GENE4065033 or GENE4068954 | -
3-Mercaptopyruvate:sulfite sulfurtransferase | Mercaptopyruvate + HSO3 → Thiosulfate + Pyruvate | mitochondrion | - | GENE4064855 | -
catalase | 2 Hydrogen peroxide → 2 H2O + O2 | cytosol | - | GENE4064436 | -
5-methyltetrahydrofolate:NADP+ oxidoreductase | 5,10-Methylenetetrahydrofolate + NADPH → 5-Methyltetrahydrofolate + NADP+ | mitochondrion | 1.5.1.20 | GENE4062937 | -
glutathione-disulfide reductase (NADP), mitochondria | Oxidized glutathione + NADPH → 2 Reduced glutathione + NADP+ | mitochondrion | - | GENE4062721 or GENE4065200 or GENE4066856 or GENE4067653 or GENE4065200 or GENE4062721 or GENE4066856 or GENE4067653 | -
ornithine decarboxylase | L-Ornithine → CO2 + Putrescine | mitochondrion | - | GENE4064058 | -
sulfoquinovosyltransferase  (n-C16 0) | UDP-6-sulfoquinovose + 1,2-Diacyl-sn-glycerol (dihexadecanoyl, n-C16:0) → UDP + Sulfoquinovosyldiacylglycerol (dihexadecanoyl, n-C16:0) | chloroplast | - | GENE4068253 | -
medium-chain acyl-CoA dehydrogenase | Electron transfer flavoprotein oxidized + Decanoyl-CoA (n-C10:0CoA) → Electron transfer flavoprotein reduced + trans-Dec-2-enoyl-CoA | mitochondrion | - | GENE4065020 or GENE4067661 or GENE4067304 or GENE4064811 or GENE4067030 or GENE4067492 or NF or GENE4065020 or GENE4064874 or GENE4067492 or GENE4065020 | -
cytochrome-b5 reductase | NADH + 2 Ferricytochrome b5 → NAD+ + 2 H+ + 2 Ferrocytochrome b5 | cytosol | - | GENE4062732 or GENE4064418 or NF or NF or GENE4064418 or GENE4062732 or GENE4068806 | -
Delta7-sterol-C5-desaturase | NADPH + O2 + 5alpha-Cholesta-7,24-dien-3beta-ol → 2 H2O + NADP+ + 7-Dehydrodesmosterol | cytosol | - | GENE4068406 | -
7-dehydrocholesterol reductase | NADPH + 7-Dehydrodesmosterol → NADP+ + Desmosterol | cytosol | - | GENE4068850 | -
pyridoxal 5'-phosphate synthase | O2 + Pyridoxine phosphate → Hydrogen peroxide + Pyridoxal phosphate | cytosol | - | GENE4062242 or GENE4062671 or GENE4062242 or NF or GENE4064990 | -
methylenetetrahydrofolate dehydrogenase (nadp+) | NADP+ + 5,10-Methylenetetrahydrofolate → NADPH + 5,10-Methenyltetrahydrofolate | cytosol | - | NF or GENE4062205 or NF or GENE4068835 or GENE4065772 | -
methenyltetrahydrofolate cyclohydrolase | H2O + 5,10-Methenyltetrahydrofolate → 10-Formyltetrahydrofolate | cytosol | - | GENE4068835 or GENE4065772 | -
acetyl-coa c-acetyltransferase | CoA + 2-Methyl-3-acetoacetyl-CoA → Acetyl-CoA + Propanoyl-CoA | mitochondrion | - | GENE4067387 or GENE4067387 | -
Acylphosphatase | 3-Phospho-D-glyceroyl phosphate + H2O → 3-Phospho-D-glycerate + Phosphate | cytosol | 3.6.1.7 | GENE4066776 | -
3-Phospho-D-glycerate transport via triose phosphate translocator (from chloroplast) | 3-Phospho-D-glycerate [cytosol] + Phosphate [chloroplast] → 3-Phospho-D-glycerate [chloroplast] + Phosphate [cytosol] | several | - | GENE4068584 or GENE4063983 or GENE4067036 or GENE4063983 or GENE4064943 or GENE4068584 or GENE4067036 or GENE4068584 or GENE4066437 or GENE4063983 or GENE4064943 or GENE4068584 or GENE4067036 | -
ADP/ATP transporter, mitochondrial | ADP [mitochondrion] + ATP [cytosol] + 3 H+ [mitochondrion] → ADP [cytosol] + ATP [mitochondrion] + 3 H+ [cytosol] | several | - | GENE4065430 or GENE4065430 or GENE4064231 or GENE4068518 or GENE4063425 or GENE4064081 or GENE4062879 or GENE4064001 or GENE4065430 or GENE4064231 or GENE4068518 or GENE4063425 or GENE4064081 or GENE4062879 or GENE4064001 or GENE4065430 | -
phosphoglycolate phosphatase | H2O + 2-Phosphoglycolate → Phosphate + Glycolate | cytosol | - | NF or GENE4065791 or GENE4062803 or GENE4064498 or GENE4063372 or NF or GENE4063108 or NF | -
glycolate:oxygen 2-oxidoreductase | O2 + Glycolate → Glyoxylate + Hydrogen peroxide | cytosol | - | GENE4064834 or GENE4063347 or GENE4062929 | -
Glycerate dehydrogenase | Glyoxylate + NADH → Glycolate + NAD+ | cytosol | 1.1.1.26, 1.1.1.29, 1.1.1.79 | GENE4062927 or GENE4063220 or GENE4063220 or GENE4066467 or GENE4066269 or GENE4062778 | -
glyoxylate reductase (nadp+) | Glyoxylate + NADPH → NADP+ + Glycolate | cytosol | - | GENE4062778 or GENE4062778 | -
acyl-CoA oxidase | O2 + Octanoyl-CoA (n-C8:0CoA) → Hydrogen peroxide + trans-Oct-2-enoyl-CoA | mitochondrion | - | GENE4067661 or GENE4067304 or GENE4064811 or GENE4067030 or GENE4067661 or GENE4067304 or GENE4064811 or GENE4067030 | -
tocopherol o-methyltransferase | S-Adenosyl-L-methionine + gamma-Tocopherol → S-Adenosyl-L-homocysteine + alpha-Tocopherol | chloroplast | - | GENE4065669 or GENE4066218 | -
2-Isopropylmalate hydro-lyase | H2O + 2-Isopropylmaleate → 3-Carboxy-2-hydroxy-4-methylpentanoate | cytosol | - | GENE4068706 or GENE4070415 or GENE4068268 or GENE4067696 | -
purine-nucleoside phosphorylase | Phosphate + Xanthosine → Xanthine + alpha-D-Ribose 1-phosphate | cytosol | - | GENE4064173 or GENE4062565 or GENE4064900 or GENE4066817 | -
xanthine dehydrogenase | H2O + NAD+ + Xanthine → NADH + Urate | cytosol | - | GENE4065724 | -
xanthine oxidase | H2O + O2 + Xanthine → Hydrogen peroxide + Urate | cytosol | - | GENE4065724 | -
glycolate dehydrogenase | NAD+ + Glycolate → Glyoxylate + NADH | mitochondrion | - | GENE4063347 or GENE4062929 | -
Anthranilate synthase, ammonia | chorismate + Ammonium → Anthranilate + Pyruvate + H2O | chloroplast | 4.1.3.27 | (GENE4067248 or GENE4066607 or GENE4063743 or GENE4066607 or GENE4067248) and (GENE4063743 or GENE4067248) | -
anthranilate phosphoribosyltransferase | 5-Phospho-alpha-D-ribose 1-diphosphate + Anthranilate → Diphosphate + N-(5-Phospho-D-ribosyl)anthranilate | chloroplast | - | NF or GENE4066248 | -
pyruvate, phosphate dikinase | ATP + Phosphate + Pyruvate → Diphosphate + AMP + Phosphoenolpyruvate | chloroplast | - | GENE4062286 or GENE4062286 or GENE4062286 | -
phosphoenolpyruvate carboxylase | H2O + CO2 + Phosphoenolpyruvate → Oxaloacetate + Phosphate | chloroplast | - | GENE4062117 | -
atp:pyruvate 2-o-phosphotransferase | Phosphoenolpyruvate + GDP → Pyruvate + GTP | chloroplast | - | GENE4064386 or GENE4065717 or GENE4062482 or GENE4064386 or GENE4062482 or GENE4065717 or GENE4064386 or GENE4062482 or GENE4065717 or GENE4064386 or GENE4065717 or GENE4062482 or GENE4067804 | -
acetolactate synthase | Pyruvate + 2-Oxobutanoate → CO2 + (S)-2-Aceto-2-hydroxybutanoate | chloroplast | - | GENE4062729 or GENE4069942 or GENE4064185 | -
Pyruvate dehydrogenase complex | NAD+ + Pyruvate + CoA → NADH + CO2 + Acetyl-CoA | chloroplast | - | (GENE4068884 or GENE4064501 or GENE4067650 or GENE4063594 or NF or GENE4065162 or GENE4063594 or GENE4067650 or GENE4066142 or GENE4066142 or GENE4065162 or GENE4068455 or GENE4067650 or GENE4063594) and (NF or GENE4067653 or GENE4066856 or GENE4062721 or GENE4065200 or GENE4066856 or GENE4067653 or GENE4065200 or GENE4062721) and (NF or GENE4062960 or GENE4066919 or GENE4066041 or GENE4062704 or GENE4066919 or GENE4062960 or GENE4066041 or GENE4066919 or GENE4062960 or GENE4066936 or GENE4066919 or GENE4062960 or NF or GENE4066919 or GENE4062960) | -
cytochrome-c oxidase | O2 + 4 Ferrocytochrome c → 2 H2O + 4 Ferricytochrome c | mitochondrion | - | (NF and NF and NF and NF and GENE4068087 and NF and NF) or GENE4067507 or GENE4068439 or GENE4065750 or GENE4072122 | -
homogentisate phytyltransferase | Phytyl diphosphate + Homogentisate → CO2 + Diphosphate + 2-Methyl-6-phytylquinol | chloroplast | - | GENE4064096 or GENE4064332 | -
Mg-protoporphyrin IX monomethyl ester (oxidative) cyclase II | NADPH + O2 + 13(1)-Hydroxy-magnesium-protoporphyrin IX 13-monomethyl ester → 2 H2O + NADP+ + 13(1)-Oxo-magnesium-protoporphyrin IX 13-monomethyl ester | chloroplast | - | GENE4063892 | -
thymidylate synthase | 5,10-Methylenetetrahydrofolate + dUMP → 7,8-Dihydrofolate + dTMP | cytosol | - | GENE4065501 or GENE4063768 | -
dihydrofolate reductase | NADPH + 7,8-Dihydrofolate → NADP+ + 5,6,7,8-Tetrahydrofolate | cytosol | - | NF or GENE4063768 | -
dTMP kinase | ATP + dTMP → ADP + dTDP | cytosol | - | GENE4067020 | -
(E)-4-hydroxy-3-methylbut-2-enyl-diphosphate synthase | 2 H+ + 2 Reduced ferredoxin + 2-C-Methyl-D-erythritol 2,4-cyclodiphosphate → 2 Oxidized ferredoxin + H2O + 1-Hydroxy-2-methyl-2-butenyl 4-diphosphate | chloroplast | - | NF | -
hydrogen-peroxide:hydrogen-peroxide oxidoreductase | 2 Hydrogen peroxide → 2 H2O + O2 | cytosol | 1.11.1.21, 1.11.1.6 | GENE4064436 or GENE4064717 | -
NADH oxidoreductase, chloroplast | NADH + oxidized plastoquinone → NAD+ + reduced plastoquinone | chloroplast | - | GENE4066503 or GENE4065336 or GENE4068973 or GENE4066503 or GENE4065336 or GENE4068973 or GENE4066503 or GENE4065336 or GENE4068973 or GENE4066503 or GENE4065336 or GENE4068973 or GENE4068973 or GENE4065336 or GENE4066503 | -
isocitrate dehydrogenase (nadp+) | NADP+ + Isocitrate → 2-Oxoglutarate + NADPH + CO2 | chloroplast | - | GENE4067199 | -
methylenetetrahydrofolate dehydrogenase (nadp+) | NADP+ + 5,10-Methylenetetrahydrofolate → NADPH + 5,10-Methenyltetrahydrofolate | mitochondrion | - | NF or GENE4062205 or NF or GENE4068835 or GENE4065772 | -
Uracil:Na+ symporter, extracellular | Uracil [extracellular space] + Sodium [extracellular space] → Uracil [cytosol] + Sodium [cytosol] | several | - | GENE4064959 | -
1-acylglycerol-3-phosphate o-acyltransferase (n-C16:0) | Palmitoyl-CoA (n-C16:0CoA) + 1-hexadecanoyl-sn-glycerol 3-phosphate → CoA + 1,2-dihexadecanoyl-sn-glycerol 3-phosphate | cytosol | - | NF or NF or NF or NF or GENE4063426 | -
glyceraldehyde-3-phosphate dehydrogenase (phosphorylating) | NADH + 3-Phospho-D-glyceroyl phosphate → Phosphate + NAD+ + D-glyceraldehyde 3-phosphate | chloroplast | - | GENE4065014 or GENE4066860 or GENE4064038 or GENE4065210 or GENE4066558 or GENE4065450 or GENE4065014 or GENE4066860 or GENE4065210 or GENE4064038 or GENE4065014 or GENE4066860 or GENE4065210 or GENE4064038 | -